GCA_003315195.1 (dienerlab/2026_strain_course), a genome-scale metabolic model of an organism or community that the file does not name: subsystems with one or two reactions (part 1 of 3)

PPI-HYD
- H2O + PPi → 2 Phosphate + H+ in the cytosol. diphosphate phosphohydrolase (EC 3.6.1.1), encoded by QNRV01000001_1_141.
- H2O + Triphosphate → PPi + Phosphate + H+ in the cytosol. Triphosphate phosphohydrolase (EC 3.6.1.1), encoded by QNRV01000001_1_141.

(aminomethyl)phosphonate degradation
- H2O + PPi → 2 Phosphate + H+ in the cytosol. diphosphate phosphohydrolase (EC 3.6.1.1), encoded by QNRV01000001_1_141.
- H2O + Triphosphate → PPi + Phosphate + H+ in the cytosol. Triphosphate phosphohydrolase (EC 3.6.1.1), encoded by QNRV01000001_1_141.

glyphosate degradation III
- H2O + PPi → 2 Phosphate + H+ in the cytosol. diphosphate phosphohydrolase (EC 3.6.1.1), encoded by QNRV01000001_1_141.
- H2O + Triphosphate → PPi + Phosphate + H+ in the cytosol. Triphosphate phosphohydrolase (EC 3.6.1.1), encoded by QNRV01000001_1_141.

dipyrromethane cofactor biosynthesis
- H2O + 4 Porphobilinogen → 4 NH3 + Hydroxymethylbilane in the cytosol. porphobilinogen:(4-[2-carboxyethyl]-3-[carboxymethyl]pyrrol-2-yl)methyltransferase (hydrolysing) (EC 2.5.1.61), encoded by QNRV01000013_1_33.

NA-F0F1ATPSYN
- H2O + ATP → Phosphate + H+ + ADP in the cytosol. ATP phosphohydrolase (protein-secreting) (EC 7.1.2.2), encoded by QNRV01000002_1_75 or QNRV01000001_1_154 or QNRV01000014_1_46 or QNRV01000016_1_10 or QNRV01000027_1_15 or QNRV01000039_1_15.
- Phosphate [cytosol] + H+ [cytosol] + ADP [cytosol] + 4 Na+ [extracellular space] → H2O [cytosol] + ATP [cytosol] + 4 Na+ [cytosol]. Na+ F1FO ATP synthase (EC 7.2.2.1), encoded by QNRV01000002_1_75.

PI-ABC-TRANS
- H2O + ATP → Phosphate + H+ + ADP in the cytosol. ATP phosphohydrolase (protein-secreting) (EC 7.1.2.2), encoded by QNRV01000002_1_75 or QNRV01000001_1_154 or QNRV01000014_1_46 or QNRV01000016_1_10 or QNRV01000027_1_15 or QNRV01000039_1_15.
- H2O [cytosol] + ATP [cytosol] + Phosphate [extracellular space] → 2 Phosphate [cytosol] + H+ [cytosol] + ADP [cytosol]. phosphate-transporting ATPase (EC 7.3.2.1), encoded by QNRV01000003_1_34 or QNRV01000004_1_105.

arsenate detoxification III (mycothiol)
- H2O + ATP → Phosphate + H+ + ADP in the cytosol. ATP phosphohydrolase (protein-secreting) (EC 7.1.2.2), encoded by QNRV01000002_1_75 or QNRV01000001_1_154 or QNRV01000014_1_46 or QNRV01000016_1_10 or QNRV01000027_1_15 or QNRV01000039_1_15.

poly(ribitol phosphate) wall teichoic acid biosynthesis I (B. subtilis)
- H2O + ATP → Phosphate + H+ + ADP in the cytosol. ATP phosphohydrolase (protein-secreting) (EC 7.1.2.2), encoded by QNRV01000002_1_75 or QNRV01000001_1_154 or QNRV01000014_1_46 or QNRV01000016_1_10 or QNRV01000027_1_15 or QNRV01000039_1_15.

poly(ribitol phosphate) wall teichoic acid biosynthesis II (S. aureus)
- H2O + ATP → Phosphate + H+ + ADP in the cytosol. ATP phosphohydrolase (protein-secreting) (EC 7.1.2.2), encoded by QNRV01000002_1_75 or QNRV01000001_1_154 or QNRV01000014_1_46 or QNRV01000016_1_10 or QNRV01000027_1_15 or QNRV01000039_1_15.

poly(3-O-beta-D-glucopyranosyl-N-acetylgalactosamine 1-phosphate) wall teichoic acid biosynthesis
- H2O + ATP → Phosphate + H+ + ADP in the cytosol. ATP phosphohydrolase (protein-secreting) (EC 7.1.2.2), encoded by QNRV01000002_1_75 or QNRV01000001_1_154 or QNRV01000014_1_46 or QNRV01000016_1_10 or QNRV01000027_1_15 or QNRV01000039_1_15.

arsenate detoxification II
- H2O + ATP → Phosphate + H+ + ADP in the cytosol. ATP phosphohydrolase (protein-secreting) (EC 7.1.2.2), encoded by QNRV01000002_1_75 or QNRV01000001_1_154 or QNRV01000014_1_46 or QNRV01000016_1_10 or QNRV01000027_1_15 or QNRV01000039_1_15.

molybdenum cofactor biosynthesis
- H2O + ATP → Phosphate + H+ + ADP in the cytosol. ATP phosphohydrolase (protein-secreting) (EC 7.1.2.2), encoded by QNRV01000002_1_75 or QNRV01000001_1_154 or QNRV01000014_1_46 or QNRV01000016_1_10 or QNRV01000027_1_15 or QNRV01000039_1_15.
- H2O [cytosol] + ATP [cytosol] + Molybdate [extracellular space] → Phosphate [cytosol] + H+ [cytosol] + ADP [cytosol] + Molybdate [cytosol]. ATP phosphohydrolase (molybdate-importing) (EC 7.3.2.5), encoded by QNRV01000009_1_23 or QNRV01000021_1_21.

roxarsone degradation I
- H2O + ATP → Phosphate + H+ + ADP in the cytosol. ATP phosphohydrolase (protein-secreting) (EC 7.1.2.2), encoded by QNRV01000002_1_75 or QNRV01000001_1_154 or QNRV01000014_1_46 or QNRV01000016_1_10 or QNRV01000027_1_15 or QNRV01000039_1_15.

arsenate detoxification I
- H2O + ATP → Phosphate + H+ + ADP in the cytosol. ATP phosphohydrolase (protein-secreting) (EC 7.1.2.2), encoded by QNRV01000002_1_75 or QNRV01000001_1_154 or QNRV01000014_1_46 or QNRV01000016_1_10 or QNRV01000027_1_15 or QNRV01000039_1_15.
- H2O [cytosol] + ATP [cytosol] + Phosphate [extracellular space] → 2 Phosphate [cytosol] + H+ [cytosol] + ADP [cytosol]. phosphate-transporting ATPase (EC 7.3.2.1), encoded by QNRV01000003_1_34 or QNRV01000004_1_105.

PWY-8421
- H2O + ATP → Phosphate + H+ + ADP in the cytosol. ATP phosphohydrolase (protein-secreting) (EC 7.1.2.2), encoded by QNRV01000002_1_75 or QNRV01000001_1_154 or QNRV01000014_1_46 or QNRV01000016_1_10 or QNRV01000027_1_15 or QNRV01000039_1_15.

PWY-8422
- H2O + ATP → Phosphate + H+ + ADP in the cytosol. ATP phosphohydrolase (protein-secreting) (EC 7.1.2.2), encoded by QNRV01000002_1_75 or QNRV01000001_1_154 or QNRV01000014_1_46 or QNRV01000016_1_10 or QNRV01000027_1_15 or QNRV01000039_1_15.

PWY-8423
- H2O + ATP → Phosphate + H+ + ADP in the cytosol. ATP phosphohydrolase (protein-secreting) (EC 7.1.2.2), encoded by QNRV01000002_1_75 or QNRV01000001_1_154 or QNRV01000014_1_46 or QNRV01000016_1_10 or QNRV01000027_1_15 or QNRV01000039_1_15.

PWY2B4Q-9
- H2O + ATP → Phosphate + H+ + ADP in the cytosol. ATP phosphohydrolase (protein-secreting) (EC 7.1.2.2), encoded by QNRV01000002_1_75 or QNRV01000001_1_154 or QNRV01000014_1_46 or QNRV01000016_1_10 or QNRV01000027_1_15 or QNRV01000039_1_15.

poly(glycerol phosphate) wall teichoic acid biosynthesis
- H2O + ATP → Phosphate + H+ + ADP in the cytosol. ATP phosphohydrolase (protein-secreting) (EC 7.1.2.2), encoded by QNRV01000002_1_75 or QNRV01000001_1_154 or QNRV01000014_1_46 or QNRV01000016_1_10 or QNRV01000027_1_15 or QNRV01000039_1_15.

glutathione-peroxide redox reactions
- NAD + 2 GSH ⇌ H+ + NADH + Oxidized glutathione in the cytosol. glutathione:NAD+ oxidoreductase (EC 1.8.1.7), encoded by QNRV01000004_1_23.
- 2 GSH + NADP ⇌ H+ + Oxidized glutathione + NADPH in the cytosol. glutathione:NADP+ oxidoreductase (EC 1.8.1.7), encoded by QNRV01000004_1_23.

L-glutamine degradation II
- H+ + NADPH + 2-Oxoglutarate + L-Glutamine → NADP + 2 L-Glutamate in the cytosol. L-Glutamate:NADP+ oxidoreductase (transaminating) (EC 1.4.1.13), encoded by (QNRV01000005_1_111 or QNRV01000011_1_47 or QNRV01000017_1_49) and QNRV01000011_1_46.
- H2O + NADP + L-Glutamate ⇌ H+ + NH3 + NADPH + 2-Oxoglutarate in the cytosol. L-Glutamate:NADP+ oxidoreductase (deaminating) (EC 1.4.1.3, 1.4.1.4), encoded by (QNRV01000005_1_111 or QNRV01000011_1_47 or QNRV01000017_1_49) and QNRV01000011_1_46.

carbon tetrachloride degradation II
- NADP + Formate → NADPH + CO2 in the cytosol. Formate:NADP+ oxidoreductase (EC 1.17.1.10), encoded by (QNRV01000002_1_130 or QNRV01000042_1_3) and (QNRV01000017_1_49 or QNRV01000042_1_4).

guadinomine B biosynthesis
- H2O + NH3 + 2 ATP + CO2 → Phosphate + 3 H+ + 2 ADP + Carbamoylphosphate in the cytosol. Carbon-dioxide:ammonia ligase (ADP-forming,carbamate-phosphorylating) (EC 6.3.4.16), encoded by QNRV01000001_1_82.
- ATP + Carbamate ⇌ ADP + Carbamoylphosphate in the cytosol. ATP:carbamate phosphotransferase (EC 2.7.2.2), encoded by QNRV01000013_1_51.

flavin biosynthesis IV (mammalian)
- ATP + Riboflavin → H+ + ADP + FMN in the cytosol. ATP:riboflavin 5'-phosphotransferase (EC 2.7.1.26), encoded by QNRV01000006_1_61.
- ATP + FMN ⇌ PPi + FAD in the cytosol. ATP:FMN adenylyltransferase (EC 2.7.7.2), encoded by QNRV01000006_1_61.

S-adenosyl-L-methionine biosynthesis
- H2O + ATP + L-Methionine → PPi + Phosphate + H+ + S-Adenosyl-L-methionine in the cytosol. ATP:L-methionine S-adenosyltransferase (EC 2.5.1.6), encoded by QNRV01000044_1_6.
- H2O + ATP + Selenomethionine → PPi + Phosphate + H+ + Se-Adenosylselenomethionine in the cytosol. ATP:L-selenomethione S-adenosyltransferase (EC 2.5.1.6), encoded by QNRV01000044_1_6.

NAD biosynthesis from 2-amino-3-carboxymuconate semialdehyde
- NH3 + ATP + Deamido-NAD → PPi + 2 H+ + NAD + AMP in the cytosol. deamido-NAD+:ammonia ligase (AMP-forming) (EC 6.3.5.1), encoded by QNRV01000011_1_40.
- H2O + ATP + L-Glutamine + Deamido-NAD → PPi + 2 H+ + NAD + AMP + L-Glutamate in the cytosol. Deamido-NAD+:L-glutamine amido-ligase (AMP-forming) (EC 6.3.5.1), encoded by QNRV01000011_1_40.

NAD de novo biosynthesis IV (anaerobic)
- NH3 + ATP + Deamido-NAD → PPi + 2 H+ + NAD + AMP in the cytosol. deamido-NAD+:ammonia ligase (AMP-forming) (EC 6.3.5.1), encoded by QNRV01000011_1_40.
- H2O + ATP + L-Glutamine + Deamido-NAD → PPi + 2 H+ + NAD + AMP + L-Glutamate in the cytosol. Deamido-NAD+:L-glutamine amido-ligase (AMP-forming) (EC 6.3.5.1), encoded by QNRV01000011_1_40.

NAD de novo biosynthesis III
- NH3 + ATP + Deamido-NAD → PPi + 2 H+ + NAD + AMP in the cytosol. deamido-NAD+:ammonia ligase (AMP-forming) (EC 6.3.5.1), encoded by QNRV01000011_1_40.
- H2O + ATP + L-Glutamine + Deamido-NAD → PPi + 2 H+ + NAD + AMP + L-Glutamate in the cytosol. Deamido-NAD+:L-glutamine amido-ligase (AMP-forming) (EC 6.3.5.1), encoded by QNRV01000011_1_40.

NAD de novo biosynthesis I (from aspartate)
- NH3 + ATP + Deamido-NAD → PPi + 2 H+ + NAD + AMP in the cytosol. deamido-NAD+:ammonia ligase (AMP-forming) (EC 6.3.5.1), encoded by QNRV01000011_1_40.
- H2O + ATP + L-Glutamine + Deamido-NAD → PPi + 2 H+ + NAD + AMP + L-Glutamate in the cytosol. Deamido-NAD+:L-glutamine amido-ligase (AMP-forming) (EC 6.3.5.1), encoded by QNRV01000011_1_40.

methylglyoxal degradation VII
- H2O + NAD + 2-Oxopropanal → 2 H+ + NADH + Pyruvate in the cytosol. Pyruvaldehyde:NAD+ oxidoreductase (EC 1.2.1.22), encoded by QNRV01000001_1_62 or QNRV01000014_1_13 or QNRV01000023_1_28.

L-rhamnose degradation II
- H2O + NAD + 2-Oxopropanal → 2 H+ + NADH + Pyruvate in the cytosol. Pyruvaldehyde:NAD+ oxidoreductase (EC 1.2.1.22), encoded by QNRV01000001_1_62 or QNRV01000014_1_13 or QNRV01000023_1_28.
- H2O + NAD + L-Lactaldehyde → 2 H+ + NADH + L-Lactate in the cytosol. (S)-lactaldehyde:NAD+ oxidoreductase (EC 1.2.1.21), encoded by QNRV01000001_1_62 or QNRV01000014_1_13 or QNRV01000023_1_28.

L-lactaldehyde degradation (aerobic)
- H2O + NAD + 2-Oxopropanal → 2 H+ + NADH + Pyruvate in the cytosol. Pyruvaldehyde:NAD+ oxidoreductase (EC 1.2.1.22), encoded by QNRV01000001_1_62 or QNRV01000014_1_13 or QNRV01000023_1_28.
- H2O + NAD + L-Lactaldehyde → 2 H+ + NADH + L-Lactate in the cytosol. (S)-lactaldehyde:NAD+ oxidoreductase (EC 1.2.1.21), encoded by QNRV01000001_1_62 or QNRV01000014_1_13 or QNRV01000023_1_28.

pyruvate fermentation to acetate II
- NAD + Pyruvate + CoA → NADH + CO2 + Acetyl-CoA in the cytosol. pyruvate:NAD+ 2-oxidoreductase (CoA-acetylating) (EC 1.8.1.4), encoded by QNRV01000004_1_23.

reductive monocarboxylic acid cycle
- Pyruvate + CoA → Formate + Acetyl-CoA in the cytosol. Acetyl-CoA:formate C-acetyltransferase (EC 2.3.1.54), encoded by QNRV01000023_1_6.
- CoA + 2-Oxobutyrate → Formate + Propionyl-CoA in the cytosol. propanoyl-CoA:formate C-propanoyltransferase (EC 2.3.1.-, 2.3.1.54), encoded by QNRV01000023_1_6.

L-malate degradation II
- NAD + L-Malate → NADH + CO2 + Pyruvate in the cytosol. (S)-malate:NAD+ oxidoreductase (decarboxylating) (EC 1.1.1.38), encoded by QNRV01000071_1_1.
- H+ + Oxaloacetate → CO2 + Pyruvate in the cytosol. oxaloacetate carboxy-lyase (pyruvate-forming) (EC 1.1.1.38), encoded by QNRV01000071_1_1.

gentisate degradation II
- NAD + D-Malate → NADH + CO2 + Pyruvate in the cytosol. (R)-Malate:NAD+ oxidoreductase (decarboxylating) (EC 1.1.1.83), encoded by QNRV01000009_1_20.

D-malate degradation
- NAD + D-Malate → NADH + CO2 + Pyruvate in the cytosol. (R)-Malate:NAD+ oxidoreductase (decarboxylating) (EC 1.1.1.83), encoded by QNRV01000009_1_20.

methylgallate degradation
- H+ + Oxaloacetate → CO2 + Pyruvate in the cytosol. oxaloacetate carboxy-lyase (pyruvate-forming) (EC 1.1.1.38), encoded by QNRV01000071_1_1.

protocatechuate degradation I (meta-cleavage pathway)
- H+ + Oxaloacetate → CO2 + Pyruvate in the cytosol. oxaloacetate carboxy-lyase (pyruvate-forming) (EC 1.1.1.38), encoded by QNRV01000071_1_1.
- H2O + NAD + 5-Carboxymethyl-2-hydroxymuconic semialdehyde ⇌ 2 H+ + NADH + 5-Carboxymethyl-2-hydroxymuconate in the cytosol. 5-carboxymethyl-2-hydroxymuconic-semialdehyde:NAD+ oxidoreductase (EC 1.2.1.60), encoded by QNRV01000001_1_62 or QNRV01000014_1_13 or QNRV01000023_1_28.

2-hydroxypenta-2,4-dienoate degradation
- NAD + CoA + Acetaldehyde ⇌ H+ + NADH + Acetyl-CoA in the cytosol. acetaldehyde:NAD+ oxidoreductase (CoA-acetylating) (EC 1.2.1.10), no gene assigned.
- NAD + CoA + Butanal ⇌ H+ + NADH + Butyryl-CoA in the cytosol. butanal:NAD+ oxidoreductase (CoA-acylating) (EC 1.2.1.10), no gene assigned.

triethylamine degradation
- NAD + CoA + Acetaldehyde ⇌ H+ + NADH + Acetyl-CoA in the cytosol. acetaldehyde:NAD+ oxidoreductase (CoA-acetylating) (EC 1.2.1.10), no gene assigned.
- NAD + CoA + Butanal ⇌ H+ + NADH + Butyryl-CoA in the cytosol. butanal:NAD+ oxidoreductase (CoA-acylating) (EC 1.2.1.10), no gene assigned.

2-deoxy-D-ribose degradation I
- NAD + CoA + Acetaldehyde ⇌ H+ + NADH + Acetyl-CoA in the cytosol. acetaldehyde:NAD+ oxidoreductase (CoA-acetylating) (EC 1.2.1.10), no gene assigned.
- NAD + CoA + Butanal ⇌ H+ + NADH + Butyryl-CoA in the cytosol. butanal:NAD+ oxidoreductase (CoA-acylating) (EC 1.2.1.10), no gene assigned.

sulfoacetaldehyde degradation IV
- NAD + CoA + Acetaldehyde ⇌ H+ + NADH + Acetyl-CoA in the cytosol. acetaldehyde:NAD+ oxidoreductase (CoA-acetylating) (EC 1.2.1.10), no gene assigned.
- NAD + CoA + Butanal ⇌ H+ + NADH + Butyryl-CoA in the cytosol. butanal:NAD+ oxidoreductase (CoA-acylating) (EC 1.2.1.10), no gene assigned.

acetate and ATP formation from acetyl-CoA II
- ATP + CoA + Acetate ⇌ Phosphate + ADP + Acetyl-CoA in the cytosol. Acetate:CoA ligase (ADP-forming) (EC 6.2.1.13), encoded by QNRV01000001_1_107 or QNRV01000005_1_60.
- ATP + CoA + Propionate ⇌ Phosphate + ADP + Propionyl-CoA in the cytosol. Propanoate:CoA ligase (ADP-forming) (EC 6.2.1.13), encoded by QNRV01000001_1_107 or QNRV01000005_1_60.

L-glutamate biosynthesis II
- H2O + NADP + L-Glutamate ⇌ H+ + NH3 + NADPH + 2-Oxoglutarate in the cytosol. L-Glutamate:NADP+ oxidoreductase (deaminating) (EC 1.4.1.3, 1.4.1.4), encoded by (QNRV01000005_1_111 or QNRV01000011_1_47 or QNRV01000017_1_49) and QNRV01000011_1_46.

L-glutamate biosynthesis III
- H2O + NADP + L-Glutamate ⇌ H+ + NH3 + NADPH + 2-Oxoglutarate in the cytosol. L-Glutamate:NADP+ oxidoreductase (deaminating) (EC 1.4.1.3, 1.4.1.4), encoded by (QNRV01000005_1_111 or QNRV01000011_1_47 or QNRV01000017_1_49) and QNRV01000011_1_46.

L-glutamate degradation X
- H2O + NADP + L-Glutamate ⇌ H+ + NH3 + NADPH + 2-Oxoglutarate in the cytosol. L-Glutamate:NADP+ oxidoreductase (deaminating) (EC 1.4.1.3, 1.4.1.4), encoded by (QNRV01000005_1_111 or QNRV01000011_1_47 or QNRV01000017_1_49) and QNRV01000011_1_46.

L-alanine degradation II (to D-lactate)
- 2-Oxoglutarate + L-Alanine ⇌ L-Glutamate + Pyruvate in the cytosol. L-Alanine:2-oxoglutarate aminotransferase (EC 2.6.1.2), encoded by QNRV01000001_1_38.

L-alanine biosynthesis II
- 2-Oxoglutarate + L-Alanine ⇌ L-Glutamate + Pyruvate in the cytosol. L-Alanine:2-oxoglutarate aminotransferase (EC 2.6.1.2), encoded by QNRV01000001_1_38.

PWY-8189
- 2-Oxoglutarate + L-Alanine ⇌ L-Glutamate + Pyruvate in the cytosol. L-Alanine:2-oxoglutarate aminotransferase (EC 2.6.1.2), encoded by QNRV01000001_1_38.

trans-4-hydroxy-L-proline degradation II
- H2O + NADP + 2,5-Dioxopentanoate ⇌ 2 H+ + NADPH + 2-Oxoglutarate in the cytosol. 2,5-dioxopentanoate:NADP+ 5-oxidoreductase (EC 1.2.1.3), encoded by QNRV01000001_1_62 or QNRV01000014_1_13 or QNRV01000023_1_28.
- trans-4-Hydroxy-L-proline ⇌ cis-4-Hydroxy-D-proline in the cytosol. trans-4-Hydroxy-L-proline 2-epimerase (EC 5.1.1.8), encoded by QNRV01000015_1_46.

L-arabinose degradation III
- H2O + NADP + 2,5-Dioxopentanoate ⇌ 2 H+ + NADPH + 2-Oxoglutarate in the cytosol. 2,5-dioxopentanoate:NADP+ 5-oxidoreductase (EC 1.2.1.3), encoded by QNRV01000001_1_62 or QNRV01000014_1_13 or QNRV01000023_1_28.
- L-Arabinonate → H2O + 2-Dehydro-3-deoxy-L-pentonate in the cytosol. L-Arabinonate hydro-lyase (EC 4.2.1.25), encoded by QNRV01000016_1_16.

D-galacturonate degradation II
- H+ + 5-Dehydro-4-deoxy-D-glucarate → H2O + CO2 + 2,5-Dioxopentanoate in the cytosol. 5-Dehydro-4-deoxy-D-glucarate hydro-lyase (decarboxylating) (EC 4.2.1.41), no gene assigned.
- H2O + NADP + 2,5-Dioxopentanoate ⇌ 2 H+ + NADPH + 2-Oxoglutarate in the cytosol. 2,5-dioxopentanoate:NADP+ 5-oxidoreductase (EC 1.2.1.3), encoded by QNRV01000001_1_62 or QNRV01000014_1_13 or QNRV01000023_1_28.

D-glucarate degradation II
- H+ + 5-Dehydro-4-deoxy-D-glucarate → H2O + CO2 + 2,5-Dioxopentanoate in the cytosol. 5-Dehydro-4-deoxy-D-glucarate hydro-lyase (decarboxylating) (EC 4.2.1.41), no gene assigned.
- H2O + NADP + 2,5-Dioxopentanoate ⇌ 2 H+ + NADPH + 2-Oxoglutarate in the cytosol. 2,5-dioxopentanoate:NADP+ 5-oxidoreductase (EC 1.2.1.3), encoded by QNRV01000001_1_62 or QNRV01000014_1_13 or QNRV01000023_1_28.

D-glucuronate degradation II
- H+ + 5-Dehydro-4-deoxy-D-glucarate → H2O + CO2 + 2,5-Dioxopentanoate in the cytosol. 5-Dehydro-4-deoxy-D-glucarate hydro-lyase (decarboxylating) (EC 4.2.1.41), no gene assigned.
- H2O + NADP + 2,5-Dioxopentanoate ⇌ 2 H+ + NADPH + 2-Oxoglutarate in the cytosol. 2,5-dioxopentanoate:NADP+ 5-oxidoreductase (EC 1.2.1.3), encoded by QNRV01000001_1_62 or QNRV01000014_1_13 or QNRV01000023_1_28.

L-lyxonate degradation
- H2O + NADP + 2,5-Dioxopentanoate ⇌ 2 H+ + NADPH + 2-Oxoglutarate in the cytosol. 2,5-dioxopentanoate:NADP+ 5-oxidoreductase (EC 1.2.1.3), encoded by QNRV01000001_1_62 or QNRV01000014_1_13 or QNRV01000023_1_28.

D-xylose degradation V
- H2O + NADP + 2,5-Dioxopentanoate ⇌ 2 H+ + NADPH + 2-Oxoglutarate in the cytosol. 2,5-dioxopentanoate:NADP+ 5-oxidoreductase (EC 1.2.1.3), encoded by QNRV01000001_1_62 or QNRV01000014_1_13 or QNRV01000023_1_28.
- D-Xylonate → H2O + 2-Dehydro-3-deoxy-D-xylonate in the cytosol. D-Xylonate hydro-lyase (EC 4.2.1.82), encoded by QNRV01000016_1_16.

oxalate degradation IV
- 2 H+ + O2 + Oxalate → 2 CO2 + H2O2 in the cytosol. oxalate:oxygen oxidoreductase (EC 1.2.3.4), encoded by QNRV01000002_1_130 or QNRV01000002_1_77 or QNRV01000021_1_50 or QNRV01000035_1_10 or QNRV01000042_1_3.

superoxide radicals degradation
- 2 H+ + 2 O2- → O2 + H2O2 in the cytosol. Superoxide:superoxide oxidoreductase (EC 1.15.1.1), encoded by QNRV01000006_1_70.

type I lipoteichoic acid biosynthesis (S. aureus)
- UTP + Glucose-1-phosphate ⇌ PPi + UDP-glucose in the cytosol. UTP:alpha-D-glucose-1-phosphate uridylyltransferase (EC 2.7.7.64, 2.7.7.9), encoded by QNRV01000005_1_33.
- UTP + beta-L-Arabinose 1-phosphate ⇌ PPi + UDP-L-arabinose in the cytosol. UTP:beta-L-arabinose-1-phosphate uridylyltransferase (EC 2.7.7.64, 2.7.7.9), encoded by QNRV01000005_1_33.

phosphonoacetate degradation
- H2O + Fosfonet → Phosphate + Acetate in the cytosol. Phosphonoacetate phosphonohydrolase (EC 3.11.1.2), encoded by QNRV01000020_1_17.

glycine biosynthesis III
- L-Alanine + Glyoxalate → Pyruvate + Glycine in the cytosol. L-Alanine:glyoxylate aminotransferase (EC 2.6.1.44), encoded by QNRV01000001_1_60 or QNRV01000035_1_6.

adipate biosynthesis
- ATP + CoA + Succinate ⇌ Phosphate + ADP + Succinyl-CoA in the cytosol. Succinate:CoA ligase (ADP-forming) (EC 6.2.1.5), no gene assigned.
- H+ + ATP + CoA + Itaconate ⇌ Phosphate + ADP + Itaconyl-CoA in the cytosol. Itaconate:CoA ligase (ADP-forming) (EC 6.2.1.5), no gene assigned.

UDP-N-acetyl-D-galactosamine biosynthesis I
- UDP-N-acetylglucosamine ⇌ UDP-N-acetyl-D-galactosamine in the cytosol. UDP-N-acetyl-D-glucosamine 4-epimerase (EC 5.1.3.7), encoded by QNRV01000005_1_41.

teichuronic acid biosynthesis (B. subtilis 168)
- UDP-N-acetylglucosamine ⇌ UDP-N-acetyl-D-galactosamine in the cytosol. UDP-N-acetyl-D-glucosamine 4-epimerase (EC 5.1.3.7), encoded by QNRV01000005_1_41.

6-hydroxymethyl-dihydropterin diphosphate biosynthesis III (Chlamydia)
- 3 H2O + GTP → PPi + 3 H+ + Formate + 2,5-Diamino-6-(5'-phosphoribosylamino)-4-pyrimidineone in the cytosol. GTP 7,8-8,9-dihydrolase (diphosphate-forming) (EC 3.5.4.25), encoded by QNRV01000018_1_35.
- Dihydroneopterin → Glycolaldehyde + 6-hydroxymethyl dihydropterin in the cytosol. 2-amino-4-hydroxy-6-(D-erythro-1,2,3-trihydroxypropyl)-7,8-dihydropteridine glycolaldehyde-lyase (EC 4.1.2.25), no gene assigned.

desferrioxamine E biosynthesis
- H+ + L-Lysine → CO2 + Cadaverine in the cytosol. L-lysine carboxy-lyase (cadaverine-forming) (EC 4.1.1.18), encoded by QNRV01000011_1_51 or QNRV01000014_1_24 or QNRV01000014_1_28.

desferrioxamine B biosynthesis
- H+ + L-Lysine → CO2 + Cadaverine in the cytosol. L-lysine carboxy-lyase (cadaverine-forming) (EC 4.1.1.18), encoded by QNRV01000011_1_51 or QNRV01000014_1_24 or QNRV01000014_1_28.

bisucaberin biosynthesis
- H+ + L-Lysine → CO2 + Cadaverine in the cytosol. L-lysine carboxy-lyase (cadaverine-forming) (EC 4.1.1.18), encoded by QNRV01000011_1_51 or QNRV01000014_1_24 or QNRV01000014_1_28.

aminopropylcadaverine biosynthesis
- H+ + L-Lysine → CO2 + Cadaverine in the cytosol. L-lysine carboxy-lyase (cadaverine-forming) (EC 4.1.1.18), encoded by QNRV01000011_1_51 or QNRV01000014_1_24 or QNRV01000014_1_28.

PWY0-1601
- H+ + L-Lysine → CO2 + Cadaverine in the cytosol. L-lysine carboxy-lyase (cadaverine-forming) (EC 4.1.1.18), encoded by QNRV01000011_1_51 or QNRV01000014_1_24 or QNRV01000014_1_28.

ectoine biosynthesis
- ATP + L-Aspartate ⇌ ADP + 4-Phospho-L-aspartate in the cytosol. ATP:L-aspartate 4-phosphotransferase (EC 2.7.2.4), encoded by QNRV01000020_1_19.
- Phosphate + NADP + L-Aspartate4-semialdehyde ⇌ H+ + NADPH + 4-Phospho-L-aspartate in the cytosol. L-Aspartate-4-semialdehyde:NADP+ oxidoreductase (phosphorylating) (EC 1.2.1.11), encoded by QNRV01000020_1_18.

spermidine biosynthesis II
- ATP + L-Aspartate ⇌ ADP + 4-Phospho-L-aspartate in the cytosol. ATP:L-aspartate 4-phosphotransferase (EC 2.7.2.4), encoded by QNRV01000020_1_19.
- Phosphate + NADP + L-Aspartate4-semialdehyde ⇌ H+ + NADPH + 4-Phospho-L-aspartate in the cytosol. L-Aspartate-4-semialdehyde:NADP+ oxidoreductase (phosphorylating) (EC 1.2.1.11), encoded by QNRV01000020_1_18.

PWY-6559-2
- ATP + L-Aspartate ⇌ ADP + 4-Phospho-L-aspartate in the cytosol. ATP:L-aspartate 4-phosphotransferase (EC 2.7.2.4), encoded by QNRV01000020_1_19.
- Phosphate + NADP + L-Aspartate4-semialdehyde ⇌ H+ + NADPH + 4-Phospho-L-aspartate in the cytosol. L-Aspartate-4-semialdehyde:NADP+ oxidoreductase (phosphorylating) (EC 1.2.1.11), encoded by QNRV01000020_1_18.

norspermidine biosynthesis
- ATP + L-Aspartate ⇌ ADP + 4-Phospho-L-aspartate in the cytosol. ATP:L-aspartate 4-phosphotransferase (EC 2.7.2.4), encoded by QNRV01000020_1_19.
- Phosphate + NADP + L-Aspartate4-semialdehyde ⇌ H+ + NADPH + 4-Phospho-L-aspartate in the cytosol. L-Aspartate-4-semialdehyde:NADP+ oxidoreductase (phosphorylating) (EC 1.2.1.11), encoded by QNRV01000020_1_18.

grixazone biosynthesis
- ATP + L-Aspartate ⇌ ADP + 4-Phospho-L-aspartate in the cytosol. ATP:L-aspartate 4-phosphotransferase (EC 2.7.2.4), encoded by QNRV01000020_1_19.
- Phosphate + NADP + L-Aspartate4-semialdehyde ⇌ H+ + NADPH + 4-Phospho-L-aspartate in the cytosol. L-Aspartate-4-semialdehyde:NADP+ oxidoreductase (phosphorylating) (EC 1.2.1.11), encoded by QNRV01000020_1_18.

L-methionine biosynthesis IV
- ATP + L-Aspartate ⇌ ADP + 4-Phospho-L-aspartate in the cytosol. ATP:L-aspartate 4-phosphotransferase (EC 2.7.2.4), encoded by QNRV01000020_1_19.
- Phosphate + NADP + L-Aspartate4-semialdehyde ⇌ H+ + NADPH + 4-Phospho-L-aspartate in the cytosol. L-Aspartate-4-semialdehyde:NADP+ oxidoreductase (phosphorylating) (EC 1.2.1.11), encoded by QNRV01000020_1_18.

platensimycin biosynthesis
- ATP + L-Aspartate ⇌ ADP + 4-Phospho-L-aspartate in the cytosol. ATP:L-aspartate 4-phosphotransferase (EC 2.7.2.4), encoded by QNRV01000020_1_19.
- Phosphate + NADP + L-Aspartate4-semialdehyde ⇌ H+ + NADPH + 4-Phospho-L-aspartate in the cytosol. L-Aspartate-4-semialdehyde:NADP+ oxidoreductase (phosphorylating) (EC 1.2.1.11), encoded by QNRV01000020_1_18.

cremeomycin biosynthesis
- ATP + L-Aspartate ⇌ ADP + 4-Phospho-L-aspartate in the cytosol. ATP:L-aspartate 4-phosphotransferase (EC 2.7.2.4), encoded by QNRV01000020_1_19.
- Phosphate + NADP + L-Aspartate4-semialdehyde ⇌ H+ + NADPH + 4-Phospho-L-aspartate in the cytosol. L-Aspartate-4-semialdehyde:NADP+ oxidoreductase (phosphorylating) (EC 1.2.1.11), encoded by QNRV01000020_1_18.

PWY-8402
- H2O + L-Asparagine → NH3 + L-Aspartate in the cytosol. L-Asparagine amidohydrolase (EC 3.5.1.38, 3.5.1.1), encoded by QNRV01000001_1_42.

PWY-8419
- L-Aspartate → NH3 + Fumarate in the cytosol. L-Aspartate ammonia-lyase (EC 4.3.1.1), encoded by QNRV01000001_1_42 or QNRV01000001_1_209 or QNRV01000004_1_26 or QNRV01000033_1_6.

purine nucleobases degradation I (anaerobic)
- NAD + Formate → NADH + CO2 in the cytosol. Formate:NAD+ oxidoreductase (EC 1.17.1.9), encoded by QNRV01000026_1_23 or QNRV01000042_1_3.
- H2O + 5-10-Methenyltetrahydrofolate ⇌ H+ + 10-Formyltetrahydrofolate in the cytosol. 5,10-Methenyltetrahydrofolate 5-hydrolase(decyclizing) (EC 3.5.4.9), encoded by QNRV01000040_1_2.

formate oxidation to CO2
- NAD + Formate → NADH + CO2 in the cytosol. Formate:NAD+ oxidoreductase (EC 1.17.1.9), encoded by QNRV01000026_1_23 or QNRV01000042_1_3.

oxalate degradation III
- NAD + Formate → NADH + CO2 in the cytosol. Formate:NAD+ oxidoreductase (EC 1.17.1.9), encoded by QNRV01000026_1_23 or QNRV01000042_1_3.

oxalate degradation VI
- NAD + Formate → NADH + CO2 in the cytosol. Formate:NAD+ oxidoreductase (EC 1.17.1.9), encoded by QNRV01000026_1_23 or QNRV01000042_1_3.

5,6-dimethylbenzimidazole biosynthesis I (aerobic)
- ATP + Riboflavin → H+ + ADP + FMN in the cytosol. ATP:riboflavin 5'-phosphotransferase (EC 2.7.1.26), encoded by QNRV01000006_1_61.

roseoflavin biosynthesis
- ATP + Riboflavin → H+ + ADP + FMN in the cytosol. ATP:riboflavin 5'-phosphotransferase (EC 2.7.1.26), encoded by QNRV01000006_1_61.

PWY-8187
- H2O + L-Arginine → NH3 + Citrulline in the cytosol. L-Arginine iminohydrolase (EC 3.5.3.6), no gene assigned.
- Carbamoylphosphate + Ornithine → Phosphate + H+ + Citrulline in the cytosol. Carbamoyl-phosphate:L-ornithine carbamoyltransferase (EC 2.1.3.3), encoded by QNRV01000010_1_11.

PWY4
- H2O + L-Arginine → NH3 + Citrulline in the cytosol. L-Arginine iminohydrolase (EC 3.5.3.6), no gene assigned.

L-arginine degradation IV (arginine decarboxylase/agmatine deiminase pathway)
- H+ + L-Arginine → CO2 + Agmatine in the cytosol. L-arginine carboxy-lyase (agmatine-forming) (EC 4.1.1.19), encoded by QNRV01000011_1_51 or QNRV01000014_1_24 or QNRV01000014_1_28.

putrescine biosynthesis I
- H+ + L-Arginine → CO2 + Agmatine in the cytosol. L-arginine carboxy-lyase (agmatine-forming) (EC 4.1.1.19), encoded by QNRV01000011_1_51 or QNRV01000014_1_24 or QNRV01000014_1_28.

putrescine biosynthesis II
- H+ + L-Arginine → CO2 + Agmatine in the cytosol. L-arginine carboxy-lyase (agmatine-forming) (EC 4.1.1.19), encoded by QNRV01000011_1_51 or QNRV01000014_1_24 or QNRV01000014_1_28.

spermidine biosynthesis III
- H+ + L-Arginine → CO2 + Agmatine in the cytosol. L-arginine carboxy-lyase (agmatine-forming) (EC 4.1.1.19), encoded by QNRV01000011_1_51 or QNRV01000014_1_24 or QNRV01000014_1_28.

arginine dependent acid resistance
- H+ + L-Arginine → CO2 + Agmatine in the cytosol. L-arginine carboxy-lyase (agmatine-forming) (EC 4.1.1.19), encoded by QNRV01000011_1_51 or QNRV01000014_1_24 or QNRV01000014_1_28.

L-arginine degradation III (arginine decarboxylase/agmatinase pathway)
- H+ + L-Arginine → CO2 + Agmatine in the cytosol. L-arginine carboxy-lyase (agmatine-forming) (EC 4.1.1.19), encoded by QNRV01000011_1_51 or QNRV01000014_1_24 or QNRV01000014_1_28.

formaldehyde oxidation IV (thiol-independent)
- H2O + NAD + Formaldehyde → 2 H+ + NADH + Formate in the cytosol. Formaldehyde:NAD+ oxidoreductase (EC 1.2.1.46), encoded by QNRV01000001_1_62 or QNRV01000014_1_13 or QNRV01000023_1_28.

thiamine diphosphate biosynthesis II (Bacillus)
- H+ + ATP + Thiamine phosphate → ADP + TPP in the cytosol. ATP:thiamin-phosphate phosphotransferase (EC 2.7.4.16), encoded by QNRV01000003_1_119.

thiamine diphosphate biosynthesis I (E. coli)
- H+ + ATP + Thiamine phosphate → ADP + TPP in the cytosol. ATP:thiamin-phosphate phosphotransferase (EC 2.7.4.16), encoded by QNRV01000003_1_119.

thiamine salvage I
- H+ + ATP + Thiamine phosphate → ADP + TPP in the cytosol. ATP:thiamin-phosphate phosphotransferase (EC 2.7.4.16), encoded by QNRV01000003_1_119.

INDOLE-SALVAGE-PWY
- L-Serine + indol → H2O + L-Tryptophan in the cytosol. L-serine hydro-lyase (adding indole; L-tryptophan-forming) (EC 4.2.1.122), encoded by QNRV01000006_1_28.

L-homophenylalanine biosynthesis
- 2-Oxoglutarate + L-Phenylalanine ⇌ L-Glutamate + Phenylpyruvate in the cytosol. L-Phenylalanine:2-oxoglutarate aminotransferase (EC 2.6.1.1, 2.6.1.57, 2.6.1.27), encoded by QNRV01000001_1_105.

pyruvate fermentation to lactate
- NAD + L-Lactate ⇌ H+ + NADH + Pyruvate in the cytosol. (S)-Lactate:NAD+ oxidoreductase (EC 1.1.1.27), encoded by QNRV01000035_1_2.
- NAD + 3-Mercaptolactate ⇌ H+ + NADH + Mercaptopyruvate in the cytosol. 3-Mercaptolactate:NAD+ oxidoreductase (EC 1.1.1.27), encoded by QNRV01000035_1_2.